One subsystem of No description (dengxiao01/model_contorl), a genome-scale metabolic model of Xenopus tropicalis: 4 reactions and 4 genes.
The model file names no subsystems; reactions are grouped by the subsystem or pathway that their identifiers have in BiGG, VMH, KEGG or MetaCyc, so a group may be only a fragment of its pathway.

1. mnxr125830, EC 4.2.1.109
   5-methylsulfanyl-2,3-dioxopentyl phosphate + H2O ⇌ S-methyl-5-thio-D-ribulose 1-phosphate  (generic compartment 1)
   Genes: apip
   Rhea 15549, 15550; KEGG R07392; MetaNetX MNXR125830

2. mnxr188460, EC 5.3.1.23
   S-methyl-5-thio-alpha-D-ribose 1-phosphate ⇌ S-methyl-5-thio-D-ribulose 1-phosphate  (generic compartment 1)
   Genes: mri1;TGas129a07.1
   Rhea 19989, 19990; KEGG R04420; MetaNetX MNXR188460

3. mnxr138060, EC 6.3.4.5
   L-aspartate + ATP + L-citrulline ⇌ diphosphate + N-(L-Arginino)succinate + AMP  (generic compartment 1)
   Genes: ass1
   Rhea 10932, 10933; KEGG R01954; MetaNetX MNXR138060

4. mnxr188451, EC 2.4.2.28
   S-methyl-5'-thioadenosine + phosphate ⇌ S-methyl-5-thio-alpha-D-ribose 1-phosphate + adenine  (generic compartment 1)
   Genes: mtap
   Rhea 11852, 11853; KEGG R01402; MetaNetX MNXR188451

Subsystem: Arginine and proline metabolism